AGORA 1.03 Enterococcus casseliflavus ATCC 12755, a genome-scale metabolic model of Enterococcus casseliflavus ATCC 12755: subsystems with one or two reactions

Methane metabolism
- D-arabino-6-Phospho-hex-3-ulose <=> D-Fructose 6-phosphate in the cytosol. 6-phospho-3-hexuloisomerase, encoded by g.3600.peg.3052 or g.3600.peg.1208.

beta-Alanine metabolism
- 4-Aminobutanal + Water + Nicotinamide adenine dinucleotide => 4-Aminobutanoate + 2 proton + Nicotinamide adenine dinucleotide - reduced in the cytosol. Aminobutyraldehyde Dehydrogenase (EC 1.2.1.-, 1.2.1.19, 1.2.1.3), encoded by g.3600.peg.411.
- L-aspartate(1-) + proton => beta-alanine + carbon dioxide in the cytosol. Aspartate 1-Decarboxylase (EC 4.1.1.11, 4.1.1.15), encoded by g.3600.peg.2618.

Butanoate metabolism
- (S)-2-Acetolactate + proton => (R)-Acetoin + carbon dioxide in the cytosol. acetolactate decarboxylase (EC 4.1.1.5), encoded by g.3600.peg.121.
- Water + Nicotinamide adenine dinucleotide phosphate + Succinic semialdehyde <=> 2 proton + Nicotinamide adenine dinucleotide phosphate - reduced + Succinate in the cytosol. succinate-semialdehyde dehydrogenase (NADP), reversible, encoded by g.3600.peg.1419.

Ascorbate and aldarate metabolism
- L-ascorbate-6-phosphate + Water => 3-keto-L-gulonate-6-phosphate + proton in the cytosol. L-ascorbate 6-phosphate lactonase (EC 3.1.1, 3.1.1.-), encoded by g.3600.peg.214.
- D-Galactarate => 5-Dehydro-4-deoxy-D-glucarate + Water in the cytosol. galactarate dehydratase (EC 4.2.1.42), encoded by g.3600.peg.1156.

Biotin metabolism
- Holocarboxylase (biotin covalent bound to Lys residue of apoC) + ATP + Bicarbonate => ADP + Carboxybiotin-carboxyl-carrier protein + proton + hydrogenphosphate in the cytosol. biotin-carboxyl-carrier-protein:carbon-dioxide ligase (ADP-forming), encoded by g.3600.peg.208 and unknown gene and g.3600.peg.986 and g.3600.peg.2658.

Heme synthesis
- Coproporphyrinogen III + 2 proton + O2 => 2 carbon dioxide + 2 Water + Protoporphyrinogen IX in the cytosol. Coproporphyrinogen Oxidase (O2 Required) (EC 1.3.3.3), encoded by g.3600.peg.705.

Nucleotide sugar metabolism
- dTTP + D-Glucose 1-phosphate + proton => dTDP-glucose(2-) + Diphosphate in the cytosol. Glucose-1-Phosphate Thymidylyltransferase (EC 2.7.7.24), encoded by g.3600.peg.1403.
- dTDP-glucose(2-) => dTDP-4-dehydro-6-deoxy-alpha-D-glucose(2-) + Water in the cytosol. DTDPglucose 4, 6-Dehydratase (EC 4.2.1.46), encoded by g.3600.peg.1156.

tRNA Charging
- ATP + L-glutamate(1-) + tRNA (Glu) => AMP + L-Glutamyl-tRNA(Glu) + Diphosphate in the cytosol. Glutamyl-tRNA synthetase (EC 6.1.1, 6.1.1.17, 6.1.1.24), encoded by g.3600.peg.438.

Lipopolysaccharide biosynthesis
- CTP + 3-Deoxy-D-manno-2-octulosonate => CMP-3-deoxy-D-manno-octulosonate + Diphosphate in the cytosol. 3-deoxy-manno-octulosonate cytidylyltransferase (EC 2.7.7.38), encoded by g.3600.peg.1287.
- dTDP-4-dehydro-6-deoxy-L-mannose(2-) + proton + Nicotinamide adenine dinucleotide phosphate - reduced <=> dTDP-L-rhamnose + Nicotinamide adenine dinucleotide phosphate in the cytosol. dTDP-4-dehydrorhamnose reductase, reversible, encoded by (g.3600.peg.2863 or g.3600.peg.1248) or (g.3600.peg.2863 or g.3600.peg.1248).

Others
- Malonate + proton => acetate + carbon dioxide in the cytosol. Malonate decarboxylase, encoded by g.3600.peg.323 and g.3600.peg.588 and g.3600.peg.455 and g.3600.peg.8 and g.3600.peg.229 and g.3600.peg.229 and g.3600.peg.655.
- Water + Peptide-L-methionine + Oxidized thioredoxin <=> Peptide-L-methionine (R)-S-oxide + Reduced thioredoxin in the cytosol. Peptide-methionine thioredoxin-disulfide S-oxidoreductase, encoded by g.3600.peg.650.

O-Glycan degradation
- GT1b + Water => N-acetylneuraminate + GD1b in the cytosol. Sialidase, Cytosol (Neu2), encoded by g.3600.peg.1028 or g.3600.peg.3165 or g.3600.peg.3243 or g.3600.peg.1414 or g.3600.peg.2310 or g.3600.peg.3328 or g.3600.peg.3335 or g.3600.peg.1802 or g.3600.peg.2040 or g.3600.peg.2567 or g.3600.peg.57 or g.3600.peg.2693 or g.3600.peg.421 or g.3600.peg.1893 or g.3600.peg.823 or g.3600.peg.3208 or g.3600.peg.3198.

Nitrogen metabolism
- 2 Nitric oxide [extracellular space] + Ubiquinol-8 [cytosol] => Water [extracellular space] + Nitrous oxide [extracellular space] + Ubiquinone-8 [cytosol]. Nitric oxide reductase (Menaquinol), encoded by 888066.3.peg.1828.
- proton + Nicotinamide adenine dinucleotide phosphate - reduced + Nitrate => Water + Nicotinamide adenine dinucleotide phosphate + Nitrite in the cytosol. nitrate reductase NADPH, encoded by g.3600.peg.1350.

Oxidative phosphorylation
- Water + Diphosphate => proton + 2 hydrogenphosphate in the cytosol. Inorganic Diphosphatase (EC 3.6.1.1), encoded by g.3600.peg.1110.

Vitamin A metabolism
- Nicotinamide adenine dinucleotide + All-trans-Retinol <=> proton + Nicotinamide adenine dinucleotide - reduced + All-trans-Retinal in the cytosol. Retinol Dehydrogenase (All-Trans) (EC 1.1.1.1, 1.1.1.105), encoded by g.3600.peg.2552 or g.3600.peg.1939 or g.3600.peg.165 or g.3600.peg.1726 or g.3600.peg.33.

Lipoate metabolism
- ATP + Lipoate <=> lipoyl-AMP(1-) + Diphosphate in the cytosol. RE1944 (EC 2.7.7.63, 6.3.1.20), encoded by g.3600.peg.390 or g.3600.peg.1234 or g.3600.peg.2052.

Carbon fixation in photosynthetic organisms
- Water + Sedoheptulose 1,7-bisphosphate => hydrogenphosphate + Sedoheptulose 7-phosphate in the cytosol. Sedoheptulose 1,7-bisphosphate 1-phosphohydrolase, encoded by g.3600.peg.2883 or g.3600.peg.2748 or g.3600.peg.723.

Selenoamino acid metabolism
- Selenohomocysteine + L-serine => Water + Selenocystathionine in the cytosol. Selanocystathionine Beta-Synthase (EC 4.2.1.22), encoded by g.3600.peg.648.

Sulfur metabolism
- proton + Nicotinamide adenine dinucleotide phosphate - reduced + Oxidized thioredoxin <=> Nicotinamide adenine dinucleotide phosphate + Reduced thioredoxin in the cytosol. Thioredoxin reductase (EC 1.8.1.9), encoded by g.3600.peg.2008 or g.3600.peg.3429 or g.3600.peg.921.
- 2 Reduced glutathione + thiosulfate(2-) <=> Oxidized glutathione + Hydrogen sulfide + Sulfite in the cytosol. Thiosulfate thiol sulfurtransferase, encoded by g.3600.peg.322 or g.3600.peg.2261.

CoA catabolism
- N-[(R)-pantothenoyl]-L-cysteinate + ATP <=> N-((R)-4-Phosphopantothenoyl)-L-cysteine + ADP + proton in the cytosol. ATP:Pantothenate 4-Phosphotransferase (EC 2.7.1.33), encoded by g.3600.peg.361.

Bile acid synthesis
- Nicotinamide adenine dinucleotide + 5beta-cholestane-3alpha,7alpha,26-triol <=> proton + Nicotinamide adenine dinucleotide - reduced + 3alpha,7alpha-dihydroxy-5beta-cholestan-26-al in the cytosol. Alcohol Dehydrogenase Bile Acid Biosynthesis, encoded by g.3600.peg.2552 or g.3600.peg.1939 or g.3600.peg.165 or g.3600.peg.33 or g.3600.peg.1726.